Rubrobacter xylanophilus DSM 9941 (ModelSEED/ProjectNotebooks): Fructose and mannose metabolism
Organism: Rubrobacter xylanophilus DSM 9941
7 reactions and 7 genes.
The model file names no subsystems; reactions are grouped by the subsystem or pathway that their identifiers have in BiGG, VMH, KEGG or MetaCyc, so a group may be only a fragment of its pathway.

reaction | equation | compartment | EC | gene rule | PMID
ATP:D-fructose-1-phosphate 6-phosphotransferase | ATP + D-fructose-1-phosphate <-> ADP + D-fructose-1,6-bisphosphate | cytosol | 2.7.1.56 | peg_2007 | -
L-Rhamnose ketol-isomerase | L-Rhamnose <-> L-Rhamnulose | cytosol | 5.3.1.14 | peg_1535 | -
ATP:L-rhamnulose 1-phosphotransferase | L-Rhamnulose + ATP <-> ADP + L-Rhamnulose 1-phosphate | cytosol | 2.7.1.5 | peg_1540 | -
L-Rhamnulose-1-phosphate lactaldehyde-lyase | L-Rhamnulose 1-phosphate <-> L-Lactaldehyde + Glycerone-phosphate | cytosol | 4.1.2.19 | peg_1534 | -
D-Mannose 6-phosphate 1,6-phosphomutase | D-mannose-6-phosphate <-> D-Mannose1-phosphate | cytosol | 5.4.2.8 | peg_1043 | -
GTP:alpha-D-mannose-1-phosphate guanylyltransferase | GTP + D-Mannose1-phosphate <-> PPi + GDP-mannose | cytosol | 2.7.7.13 | peg_2452 | -
GDPmannose 4,6-hydro-lyase | GDP-mannose -> GDP-4-dehydro-D-rhamnose + H2O | cytosol | 4.2.1.47 | peg_513 | -